One subsystem of Generated by homology with MetaCyc database (JunGeng/Microbiota-D3), a genome-scale metabolic model of Haemophilus haemolyticus: 8 reactions and 4 genes.

- Cis-Delta5-dodecenoyl-ACPs + Malonyl-acyl-carrierprotein- + H+ -> 3-oxo-cis-D7-tetradecenoyl-ACPs + Acyl carrier protein + CO2 in the system. 3-oxo-cis-Delta7-tetradecenoyl-[acp] synthase (EC 2.3.1.179, 2.3.1.41), encoded by WP_005644686.1.
- 3-oxo-cis-D7-tetradecenoyl-ACPs + NADPH + H+ -> 3-hydroxy-cis-D7-tetraecenoyl-ACPs + NADP+ in the system. 3-oxo-cis-Delta7-tetradecenoyl-[acp] reductase (EC 1.1.1.100), encoded by WP_005646241.1.
- 3-hydroxy-cis-D7-tetraecenoyl-ACPs -> Trans-D2-cis-D7-tetradecenoyl-ACPs + H2O in the system. 3-hydroxy cis Delta7-tetradecenoyl-[acp] dehydratase (EC 4.2.1.59), encoded by WP_005629708.1.
- NADH + H+ + Trans-D2-cis-D7-tetradecenoyl-ACPs -> Cis-Delta7-tetradecenoyl-ACPs + NAD+ in the system. cis-Delta7-tetradecenoyl-[acp]:NAD+ oxidoreductase (EC 1.3.1.9), encoded by DQN30_RS05860 [WP_005644958.1].
- Cis-Delta7-tetradecenoyl-ACPs + Malonyl-acyl-carrierprotein- + H+ -> 3-oxo-cis-D9-hexadecenoyl-ACPs + Acyl carrier protein + CO2 in the system. 3-oxo-cis-Delta9-hexadecenoyl-[acp] synthase (EC 2.3.1.179, 2.3.1.41), encoded by WP_005644686.1.
- 3-oxo-cis-D9-hexadecenoyl-ACPs + NADPH + H+ -> 3-hydroxy-cis-D9-hexaecenoyl-ACPs + NADP+ in the system. 3-oxo-cis-Delta9-hexadecenoyl-[acp] reductase (EC 1.1.1.100), encoded by WP_005646241.1.
- 3-hydroxy-cis-D9-hexaecenoyl-ACPs -> O-[S-(2E,9Z-hexadecadienoylpantetheine)-4'-phosphoryl]-L-serine residue + H2O in the system. 3-hydroxy cis Delta9-hexadecenoyl-[acp] dehydratase (EC 4.2.1.59), encoded by WP_005629708.1.
- NADH + H+ + O-[S-(2E,9Z-hexadecadienoylpantetheine)-4'-phosphoryl]-L-serine residue -> NAD+ + O-(S-9Z-hexadecenoylpantetheine-4'-phosphoryl)-L-serine residue in the system. palmitoleoyl-[acp]:NAD+ oxidoreductase (EC 1.3.1.9), encoded by DQN30_RS05860 [WP_005644958.1].

Subsystem: palmitoleate biosynthesis I (from (5Z)-dodec-5-enoate)